AGORA2 Escherichia coli P0299917 2: Bile acid metabolism
Organism: Escherichia coli P0299917 2
3 reactions.

reaction | equation | compartment | EC | gene rule | PMID
7AHSDH: 7-alpha-hydroxysteroid dehydrogenase | Cholate + NAD+ <-> 3alpha,12alpha-Dihydroxy-7-oxo-5beta-cholanate + H+ + NADH | cytosol | - | - | -
7AHSDHepp: 7-alpha hydroxysteroid dehydrogenase, NAD+ dependent, cholate specific, periplasmatic | Cholate [periplasm] + NAD+ [cytosol] <-> 3alpha,12alpha-Dihydroxy-7-oxo-5beta-cholanate [periplasm] + H+ [cytosol] + NADH [cytosol] | several | - | - | -
CDCA7aHSDHepp: 7-alpha hydroxysteroid dehydrogenase, NAD+ dependent, chenodeoxycholate specific, periplasmatic | chenodeoxycholate [periplasm] + NAD+ [cytosol] <-> 7-Dehydrochenodeoxycholate [periplasm] + H+ [cytosol] + NADH [cytosol] | several | - | - | -